De Novo Triacylglycerol Biosynthesis TG(18:3(6Z,9Z,12Z)/20:0/20:4(8Z,11Z,14Z,17Z)) (SMP0066922, PW067932)

Organism: Mus musculus
Category: Metabolic
Propagated by homology from PW025350

Summary:
A triglyceride (TG, triacylglycerol, TAG, or triacylglyceride) is an ester derived from glycerol and three fatty acids. Triglycerides are the main constituents of body fat in humans and other animals, as well as vegetable fat. They are also present in the blood to enable the bidirectional transference of adipose fat and blood glucose from the liver, and are a major component of human skin oils (Wikipedia). De novo biosynthesis of triglycerides is also known as the phosphatidic acid pathway, and it is mainly associated with the liver and adipose tissue. All membrane-localized enzymes are coloured dark green in the image. First, dihydroxyacetone phosphate (or glycerone phosphate) from glycolysis is used by the cytosolic enzyme glycerol-3-phosphate dehydrogenase [NAD(+)] to synthesize sn-glycerol 3-phosphate. Second, the mitochondrial outer membrane enzyme glycerol-3-phosphate acyltransferase esterifies an acyl-group to the sn-1 position of sn-glycerol 3-phosphate to form 1-acyl-sn-glycerol 3-phosphate (lysophosphatidic acid or LPA). The next three steps are localized to the endoplasmic reticulum membrane. The enzyme 1-acyl-sn-glycerol-3-phosphate acyltransferase converts LPA into phosphatidic acid (1,2-diacyl-sn-glycerol 3-phosphate) by esterifying an acyl-group to the sn-2 position of the glycerol backbone. Next, magnesium-dependent phosphatidate phosphatase catalyzes the conversion of phosphatidic acid into diacylglycerol. Last, the enzyme diacylglycerol O-acyltransferase synthesizes triacylglycerol from diacylglycerol and a fatty acyl-CoA.

Reactions:
1. NADH + Dihydroxyacetone phosphate + Hydrogen Ion => NAD + Glycerol 3-phosphate; enzyme: Glycerol-3-phosphate dehydrogenase [NAD(+)], cytoplasmic (Gpd1)
2. gamma-Linolenoyl-CoA + Glycerol 3-phosphate => Coenzyme A + LPA(18:3(6Z,9Z,12Z)/0:0); enzyme: Glycerol-3-phosphate acyltransferase 1, mitochondrial (Gpam)
3. Transport: LPA(18:3(6Z,9Z,12Z)/0:0) [Mitochondrial Outer Membrane] => LPA(18:3(6Z,9Z,12Z)/0:0) [Endoplasmic Reticulum Membrane]
4. Eicosanoyl-CoA + LPA(18:3(6Z,9Z,12Z)/0:0) => Coenzyme A + PA(18:3(6Z,9Z,12Z)/20:0); enzyme: 1-acyl-sn-glycerol-3-phosphate acyltransferase beta (Agpat2)
5. Water + PA(18:3(6Z,9Z,12Z)/20:0) => DG(18:3(6Z,9Z,12Z)/20:0/0:0) + Phosphate; enzyme: Phosphatidate phosphatase LPIN1 (Lpin1)
6. DG(18:3(6Z,9Z,12Z)/20:0/0:0) + Eicosatetraenoyl-CoA => Coenzyme A + TG(18:3(6Z,9Z,12Z)/20:0/20:4(8Z,11Z,14Z,17Z)); enzyme: Diacylglycerol O-acyltransferase 1 (Dgat1)

Linked pathways:
Glycolysis via Dihydroxyacetone phosphate

Proteins:
Diacylglycerol O-acyltransferase 1 (Dgat1, Q9Z2A7); Glycerol-3-phosphate acyltransferase 1, mitochondrial (Gpam, Q61586); Phosphatidate phosphatase LPIN1 (Lpin1, Q91ZP3); 1-acyl-sn-glycerol-3-phosphate acyltransferase beta (Agpat2, Q8K3K7); Glycerol-3-phosphate dehydrogenase [NAD(+)], cytoplasmic (Gpd1, P13707)

Metabolites:
Coenzyme A; DG(18:3(6Z,9Z,12Z)/20:0/0:0); Dihydroxyacetone phosphate; Eicosanoyl-CoA; Eicosatetraenoyl-CoA; Glycerol 3-phosphate; Hydrogen Ion; LPA(18:3(6Z,9Z,12Z)/0:0); NAD; NADH; PA(18:3(6Z,9Z,12Z)/20:0); Phosphate; TG(18:3(6Z,9Z,12Z)/20:0/20:4(8Z,11Z,14Z,17Z)); Water; gamma-Linolenoyl-CoA

References:
PMID 8944226